Glyoxylate and dicarboxylate metabolism in an organism or community that the file does not name
Subsystem of FNEF8-bin_7_model_KBase_model (celawson87/reverseEcology), a genome-scale metabolic model of an organism or community that the file does not name. It holds 4 reactions and 6 genes.
The model file names no subsystems; reactions are grouped by the subsystem or pathway that their identifiers have in BiGG, VMH, KEGG or MetaCyc, so a group may be only a fragment of its pathway.

- L-erythro-3-Methylmalyl-CoA ⇌ H2O + Mesaconyl-CoA in the cytosol_0. rxn03440 (EC 4.2.1.148), encoded by FNEF8-bin_7.genome.CDS.2613.
- 2 H2O2 → 2 H2O + O2 in the cytosol_0. hydrogen-peroxide:hydrogen-peroxide oxidoreductase (EC 1.11.1.21, 1.11.1.6), encoded by ((FNEF8-bin_7.genome.CDS.3447)) or ((FNEF8-bin_7.genome.CDS.3447)).
- H2O + 10-Formyltetrahydrofolate → Formate + H+ + Tetrahydrofolate in the cytosol_0. 10-Formyltetrahydrofolate amidohydrolase (EC 3.5.1.10), encoded by FNEF8-bin_7.genome.CDS.2229 or FNEF8-bin_7.genome.CDS.3607.
- CO2 + 2-Hydroxy-3-oxoadipate ⇌ 2-Oxoglutarate + Glyoxalate + H+ in the cytosol_0. 2 oxoglutarate glyoxylate succinaldehydetransferase decarboxylating (EC 2.2.1.5), encoded by FNEF8-bin_7.genome.CDS.3669 or FNEF8-bin_7.genome.CDS.3510.